TCA Cycle (Ubiquinol-6) (SMP0690549)

Organism: Bacillus subtilis
Category: Metabolite Pathway / Metabolic
Propagated by homology from SMP0001022

Summary
The citric acid cycle (also named tricarboxylic acid (TCA) cycle or the Krebs cycle), is a collection of 9 enzyme-catalyzed chemical reactions that occur in all living cells undergoing aerobic respiration. The citric acid cycle itself was officially identified in 1937 by Hans Adolf Krebs, who received the Nobel Prize for this discovery in 1953. In eukaryotes, the citric acid cycle occurs in the mitochondria. In prokaryotes, the TCA cycle occurs in the cytoplasm. The TCA cycle starts with acetyl-CoA, which is the “fuel†for the entire cycle. This important molecule comes from the breakdown of glycogen (a stored form of glucose), fats, and many amino acids. At beginning, acetyl-CoA first transfers its 2-carbon acetyl group to the 4-carbon acceptor compound called oxaloacetate to form the 6-carbon compound (citrate) for which the cycle is named. The resulting citrate will have numbers of chemical transformations, whereby it loses one carboxyl group (leading to the 5-carbon compound called alpha-ketoglutarate) and then a second carboxyl group (leading to the 4-carbon compound called succinate). Succinate molecule is further oxidized to fumarate, then malate and finally oxaloacetate. The regeneration of the 4-carbon oxaloacetate, allows the TCA cycle to continue. Oxidation step generates energy that is transferring energy-rich electrons for NAD+ to form NADH in TCA cycle. Each acetyl group will generate 3 NADH in TCA cycle.